Pentose and glucuronate interconversions in Lactobacillus crispatus
Subsystem of Lactobacillus crispatus strain DISK12 (Tjmoutinho/Lactobacillus), a genome-scale metabolic model of Lactobacillus crispatus. It holds 10 reactions and 19 genes.
The model file names no subsystems; reactions are grouped by the subsystem or pathway that their identifiers have in BiGG, VMH, KEGG or MetaCyc, so a group may be only a fragment of its pathway.

reaction | equation | compartment | EC | gene rule | PMID
ATP:D-ribulose 5-phosphotransferase | ATP + D-Ribulose <=> ADP + H+ + D-Ribulose5-phosphate | cytosol | 2.7.1.16, 2.7.1.47 | 47770_._138_._peg_._650 | -
D-xylose aldose-ketose-isomerase | Xylose <=> D-Lyxulose | cytosol | 5.3.1.5 | 47770_._138_._peg_._209 | -
UTP:alpha-D-glucose-1-phosphate uridylyltransferase | UTP + Glucose-1-phosphate <=> PPi + UDP-glucose | cytosol | 2.7.7.9 | 47770_._138_._peg_._1355 or 47770_._138_._peg_._331 | -
rxn05122 | H2O + Digalacturonate <=> 2 D-Galacturonate | cytosol | 3.2.1.67 | 47770_._138_._peg_._2461 | -
L-Arabitol:NADP+ 1-oxidoreductase | NADP + L-Lyxitol <=> NADPH + H+ + L-Arabinose | cytosol | 1.1.1.21 | 47770_._138_._peg_._1551 or 47770_._138_._peg_._1552 or 47770_._138_._peg_._1826 | -
L-Arabinose aldose-ketose-isomerase | L-Arabinose <=> L-Ribulose | cytosol | 5.3.1.4 | 47770_._138_._peg_._655 or 47770_._138_._peg_._215 | -
ATP:L-ribulose 5-phosphotransferase | ATP + L-Ribulose <=> ADP + H+ + L-ribulose-5-phosphate | cytosol | 2.7.1.16 | 47770_._138_._peg_._650 | -
L-ribulose-5-phosphate 4-epimerase | L-ribulose-5-phosphate <=> D-Xylulose5-phosphate | cytosol | 5.1.3.4 | 47770_._138_._peg_._651 | -
L-ribulose-5-phosphate 3-epimerase | L-ribulose-5-phosphate <=> L-Xylulose 5-phosphate | cytosol | 5.-.-.-, 5.1.3.1, 5.1.3.22 | 47770_._138_._peg_._379 or 47770_._138_._peg_._666 | -
L-xylulose 1-phosphate glycolaldehyde-lyase (glycerone-phosphate-forming) | L-Xylulose 1-phosphate <=> Glycerone-phosphate + Glycolaldehyde | cytosol | 4.1.2.19 | 47770_._138_._peg_._1395 or 47770_._138_._peg_._1433 or 47770_._138_._peg_._1527 or 47770_._138_._peg_._2000 or 47770_._138_._peg_._356 or 47770_._138_._peg_._670 | -